Redox Metabolism in an organism or community that the file does not name
Subsystem of SRR9275192.asm1 (Gibbons-Lab/2021_microbiome_course_data), a genome-scale metabolic model of an organism or community that the file does not name. It holds 5 reactions and 6 genes.
The model file names no subsystems; reactions are grouped by the subsystem or pathway that their identifiers have in BiGG, VMH, KEGG or MetaCyc, so a group may be only a fragment of its pathway.

1. Aldehyde dehydrogenase  formaldehyde  NAD (ALDD1), EC 1.2.1.46
   Formaldehyde + H2O + Nicotinamide adenine dinucleotide => Formate + 2 H+ + Nicotinamide adenine dinucleotide - reduced  (cytosol)
   Genes: k141_16_159 or k141_52_31 or k141_52_66 or k141_66_47
   Rhea 16425, 16426; KEGG R00604; MetaNetX MNXR95732

2. FORMCOAL
   ATP + Coenzyme A + Formate <=> AMP + Formyl-CoA(4-) + Diphosphate  (cytosol)
   MetaNetX MNXR99618

3. Formyl coa hydrolase (FCOAH2), EC 3.1.2.10
   Formyl-CoA(4-) + H2O => Coenzyme A + Formate + H+  (cytosol)
   Genes: k141_16_48
   Rhea 19741, 19742; KEGG R00521; MetaNetX MNXR99473

4. CMCBTFL
   Carboxymycobactin T (R=8 carbon, final carbon is carboxyl group) [cytosol] + Iron (Fe3+) [extracellular space] => Iron(III) chelated carboxymycobactin T (R=8 carbon, final carbon is carboxyl group) [cytosol]
   Genes: k141_30_23
   MetaNetX MNXR96798

5. CMCBTFU
   Iron(III) chelated carboxymycobactin T (R=8 carbon, final carbon is carboxyl group) => Carboxymycobactin T (R=8 carbon, final carbon is carboxyl group) + Iron (Fe3+) + H+  (cytosol)
   Genes: k141_30_23
   MetaNetX MNXR96799